O-glycan degradation in Streptococcus agalactiae FSL S3 062
Subsystem of AGORA2 Streptococcus agalactiae FSL S3 062, a genome-scale metabolic model of Streptococcus agalactiae FSL S3 062, version 2.01. It holds 4 reactions and 1 gene.

1. GD1b synthase (GD1BS)
   CMP-N-acetyl-beta-neuraminate(2-) + ganglioside GM1 <-> CMP + GD1b + H+  (cytosol)
   Genes: SAG0011_RS0101900

2. GD2 synthase (GD2S)
   N-Acetyl-D-galactosaminyl-1,4-beta-N-acetylneuraminyl-2,3-alpha-D- galactosyl-1,4-beta-D-glucosylceramide + CMP-N-acetyl-beta-neuraminate(2-) <-> CMP + GD2 + H+  (cytosol)
   Genes: SAG0011_RS0101900

3. GQ1 synthase (GQ1S)
   CMP-N-acetyl-beta-neuraminate(2-) + GT1a <-> CMP + GQ1 + H+  (cytosol)
   Genes: SAG0011_RS0101900

4. GT1b synthase (GT1BS)
   CMP-N-acetyl-beta-neuraminate(2-) + N-acetylneuraminosyl-D-galactosyl-N-acetyl-D-galactosaminyl-(N-acetylneuraminosyl)-D-galactosyl-D-glucosylceramide dianion <-> CMP + GT1b + H+  (cytosol)
   Genes: SAG0011_RS0101900